Model Exported from COBRA Toolbox (emilpaulitz/PCM): lipid remodeling, cold stress (part 3 of 3)
Organism: an organism or community that the file does not name
305 reactions and 2 genes.

206. phytyl ester synthase (PES_pg60_EXP_2), EC 2.3.1.-
   [FA0705] CoA 16:3(7Z,10Z,13Z) [(7Z,10Z,13Z)-Hexadecatrienoyl-CoA] [chloroplastMembrane] + [GL0201] DG(16:1(7Z)/16:1(7Z)) [chloroplastMembrane] + 0.462703 prot_G00731 [chloroplast] -> CoA [chloroplast] + [GL0301] TG(16:1(7Z)/16:1(7Z)/16:3(7Z,10Z,13Z)) [plastoglobuli]
   Genes: ATIshikawa_3G35770

207. phytyl ester synthase (PES_pg61_EXP_1), EC 2.3.1.-
   [FA0705] CoA 16:3(7Z,10Z,13Z) [(7Z,10Z,13Z)-Hexadecatrienoyl-CoA] [chloroplastMembrane] + [GL0201] DG(16:1(7Z)_16:2(7Z,10Z)) [chloroplastMembrane] + 0.459252 prot_G00357 [chloroplast] -> CoA [chloroplast] + [GL0301] TG(16:1(7Z)_16:2(7Z,10Z)_16:3(7Z,10Z,13Z)) [plastoglobuli]
   Genes: ATIshikawa_1G50050

208. phytyl ester synthase (PES_pg61_EXP_2), EC 2.3.1.-
   [FA0705] CoA 16:3(7Z,10Z,13Z) [(7Z,10Z,13Z)-Hexadecatrienoyl-CoA] [chloroplastMembrane] + [GL0201] DG(16:1(7Z)_16:2(7Z,10Z)) [chloroplastMembrane] + 0.462703 prot_G00731 [chloroplast] -> CoA [chloroplast] + [GL0301] TG(16:1(7Z)_16:2(7Z,10Z)_16:3(7Z,10Z,13Z)) [plastoglobuli]
   Genes: ATIshikawa_3G35770

209. phytyl ester synthase (PES_pg62_EXP_1), EC 2.3.1.-
   [FA0705] CoA 16:3(7Z,10Z,13Z) [(7Z,10Z,13Z)-Hexadecatrienoyl-CoA] [chloroplastMembrane] + [GL0201] DG(16:2(7Z,10Z)/16:2(7Z,10Z)) [chloroplastMembrane] + 0.459252 prot_G00357 [chloroplast] -> CoA [chloroplast] + [GL0301] TG(16:2(7Z,10Z)_16:2(7Z,10Z)_16:3(7Z,10Z,13Z)) [plastoglobuli]
   Genes: ATIshikawa_1G50050

210. phytyl ester synthase (PES_pg62_EXP_2), EC 2.3.1.-
   [FA0705] CoA 16:3(7Z,10Z,13Z) [(7Z,10Z,13Z)-Hexadecatrienoyl-CoA] [chloroplastMembrane] + [GL0201] DG(16:2(7Z,10Z)/16:2(7Z,10Z)) [chloroplastMembrane] + 0.462703 prot_G00731 [chloroplast] -> CoA [chloroplast] + [GL0301] TG(16:2(7Z,10Z)_16:2(7Z,10Z)_16:3(7Z,10Z,13Z)) [plastoglobuli]
   Genes: ATIshikawa_3G35770

211. phytyl ester synthase (PES_pg63_EXP_1), EC 2.3.1.-
   [FA0705] CoA 16:3(7Z,10Z,13Z) [(7Z,10Z,13Z)-Hexadecatrienoyl-CoA] [chloroplastMembrane] + [GL0201] DG(16:2(7Z,10Z)/16:3(7Z,10Z,13Z)) [chloroplastMembrane] + 0.459252 prot_G00357 [chloroplast] -> CoA [chloroplast] + [GL0301] TG(16:2(7Z,10Z)/16:3(7Z,10Z,13Z)/16:3(7Z,10Z,13Z)) [plastoglobuli]
   Genes: ATIshikawa_1G50050

212. phytyl ester synthase (PES_pg63_EXP_2), EC 2.3.1.-
   [FA0705] CoA 16:3(7Z,10Z,13Z) [(7Z,10Z,13Z)-Hexadecatrienoyl-CoA] [chloroplastMembrane] + [GL0201] DG(16:2(7Z,10Z)/16:3(7Z,10Z,13Z)) [chloroplastMembrane] + 0.462703 prot_G00731 [chloroplast] -> CoA [chloroplast] + [GL0301] TG(16:2(7Z,10Z)/16:3(7Z,10Z,13Z)/16:3(7Z,10Z,13Z)) [plastoglobuli]
   Genes: ATIshikawa_3G35770

213. phytyl ester synthase (PES_pg64_EXP_1), EC 2.3.1.-
   [FA0705] CoA 16:3(7Z,10Z,13Z) [(7Z,10Z,13Z)-Hexadecatrienoyl-CoA] [chloroplastMembrane] + [GL0201] DG(18:1(9Z)/16:0), prokaryotic [chloroplastMembrane] + 0.459252 prot_G00357 [chloroplast] -> CoA [chloroplast] + [GL0301] TG(18:1(9Z)/16:0/16:3(7Z,10Z,13Z)) [plastoglobuli]
   Genes: ATIshikawa_1G50050

214. phytyl ester synthase (PES_pg64_EXP_2), EC 2.3.1.-
   [FA0705] CoA 16:3(7Z,10Z,13Z) [(7Z,10Z,13Z)-Hexadecatrienoyl-CoA] [chloroplastMembrane] + [GL0201] DG(18:1(9Z)/16:0), prokaryotic [chloroplastMembrane] + 0.462703 prot_G00731 [chloroplast] -> CoA [chloroplast] + [GL0301] TG(18:1(9Z)/16:0/16:3(7Z,10Z,13Z)) [plastoglobuli]
   Genes: ATIshikawa_3G35770

215. phytyl ester synthase (PES_pg65_EXP_1), EC 2.3.1.-
   [FA0705] CoA 16:3(7Z,10Z,13Z) [(7Z,10Z,13Z)-Hexadecatrienoyl-CoA] [chloroplastMembrane] + [GL0201] DG(18:1(9Z)/16:1(7Z)), prokaryotic [chloroplastMembrane] + 0.459252 prot_G00357 [chloroplast] -> CoA [chloroplast] + [GL0301] TG(18:1(9Z)/16:1(7Z)/16:3(7Z,10Z,13Z)) [plastoglobuli]
   Genes: ATIshikawa_1G50050

216. phytyl ester synthase (PES_pg65_EXP_2), EC 2.3.1.-
   [FA0705] CoA 16:3(7Z,10Z,13Z) [(7Z,10Z,13Z)-Hexadecatrienoyl-CoA] [chloroplastMembrane] + [GL0201] DG(18:1(9Z)/16:1(7Z)), prokaryotic [chloroplastMembrane] + 0.462703 prot_G00731 [chloroplast] -> CoA [chloroplast] + [GL0301] TG(18:1(9Z)/16:1(7Z)/16:3(7Z,10Z,13Z)) [plastoglobuli]
   Genes: ATIshikawa_3G35770

217. phytyl ester synthase (PES_pg66_EXP_1), EC 2.3.1.-
   [FA0705] CoA 16:3(7Z,10Z,13Z) [(7Z,10Z,13Z)-Hexadecatrienoyl-CoA] [chloroplastMembrane] + [GL0201] DG(16:0/18:3(9Z,12Z,15Z)), eukaryotic [chloroplastMembrane] + 0.459252 prot_G00357 [chloroplast] -> CoA [chloroplast] + [GL0301] TG(16:0_16:3(7Z,10Z,13Z)_18:3(9Z,12Z,15Z)) [plastoglobuli]
   Genes: ATIshikawa_1G50050

218. phytyl ester synthase (PES_pg66_EXP_2), EC 2.3.1.-
   [FA0705] CoA 16:3(7Z,10Z,13Z) [(7Z,10Z,13Z)-Hexadecatrienoyl-CoA] [chloroplastMembrane] + [GL0201] DG(16:0/18:3(9Z,12Z,15Z)), eukaryotic [chloroplastMembrane] + 0.462703 prot_G00731 [chloroplast] -> CoA [chloroplast] + [GL0301] TG(16:0_16:3(7Z,10Z,13Z)_18:3(9Z,12Z,15Z)) [plastoglobuli]
   Genes: ATIshikawa_3G35770

219. phytyl ester synthase (PES_pg67_EXP_1), EC 2.3.1.-
   [FA0705] CoA 16:3(7Z,10Z,13Z) [(7Z,10Z,13Z)-Hexadecatrienoyl-CoA] [chloroplastMembrane] + [GL0201] DG(18:1(9Z)/16:2(7Z,10Z)), prokaryotic [chloroplastMembrane] + 0.459252 prot_G00357 [chloroplast] -> CoA [chloroplast] + [GL0301] TG(16:2(7Z,10Z)_16:3(7Z,10Z,13Z)_18:1(9Z)) [plastoglobuli]
   Genes: ATIshikawa_1G50050

220. phytyl ester synthase (PES_pg67_EXP_2), EC 2.3.1.-
   [FA0705] CoA 16:3(7Z,10Z,13Z) [(7Z,10Z,13Z)-Hexadecatrienoyl-CoA] [chloroplastMembrane] + [GL0201] DG(18:1(9Z)/16:2(7Z,10Z)), prokaryotic [chloroplastMembrane] + 0.462703 prot_G00731 [chloroplast] -> CoA [chloroplast] + [GL0301] TG(16:2(7Z,10Z)_16:3(7Z,10Z,13Z)_18:1(9Z)) [plastoglobuli]
   Genes: ATIshikawa_3G35770

221. phytyl ester synthase (PES_pg68_EXP_1), EC 2.3.1.-
   [FA0705] CoA 16:3(7Z,10Z,13Z) [(7Z,10Z,13Z)-Hexadecatrienoyl-CoA] [chloroplastMembrane] + [GL0201] DG(18:2(9Z,12Z)/16:1(7Z)), prokaryotic [chloroplastMembrane] + 0.459252 prot_G00357 [chloroplast] -> CoA [chloroplast] + [GL0301] TG(16:1(7Z)_16:3(7Z,10Z,13Z)_18:2(9Z,12Z)) [plastoglobuli]
   Genes: ATIshikawa_1G50050

222. phytyl ester synthase (PES_pg68_EXP_2), EC 2.3.1.-
   [FA0705] CoA 16:3(7Z,10Z,13Z) [(7Z,10Z,13Z)-Hexadecatrienoyl-CoA] [chloroplastMembrane] + [GL0201] DG(18:2(9Z,12Z)/16:1(7Z)), prokaryotic [chloroplastMembrane] + 0.462703 prot_G00731 [chloroplast] -> CoA [chloroplast] + [GL0301] TG(16:1(7Z)_16:3(7Z,10Z,13Z)_18:2(9Z,12Z)) [plastoglobuli]
   Genes: ATIshikawa_3G35770

223. phytyl ester synthase (PES_pg69_EXP_1), EC 2.3.1.-
   [FA0705] CoA 16:3(7Z,10Z,13Z) [(7Z,10Z,13Z)-Hexadecatrienoyl-CoA] [chloroplastMembrane] + [GL0201] DG(18:2(9Z,12Z)/16:2(7Z,10Z)), prokaryotic [chloroplastMembrane] + 0.459252 prot_G00357 [chloroplast] -> CoA [chloroplast] + [GL0301] TG(16:2(7Z,10Z)_16:3(7Z,10Z,13Z)_18:2(9Z,12Z)) [plastoglobuli]
   Genes: ATIshikawa_1G50050

224. phytyl ester synthase (PES_pg69_EXP_2), EC 2.3.1.-
   [FA0705] CoA 16:3(7Z,10Z,13Z) [(7Z,10Z,13Z)-Hexadecatrienoyl-CoA] [chloroplastMembrane] + [GL0201] DG(18:2(9Z,12Z)/16:2(7Z,10Z)), prokaryotic [chloroplastMembrane] + 0.462703 prot_G00731 [chloroplast] -> CoA [chloroplast] + [GL0301] TG(16:2(7Z,10Z)_16:3(7Z,10Z,13Z)_18:2(9Z,12Z)) [plastoglobuli]
   Genes: ATIshikawa_3G35770

225. phytyl ester synthase (PES_pg6_EXP_1), EC 2.3.1.-
   [FA0706] 16:0-acp [Hexadecanoyl-[acyl-carrier-protein]] [chloroplast] + [GL0201] DG(16:2(7Z,10Z)/16:3(7Z,10Z,13Z)) [chloroplastMembrane] + 0.459252 prot_G00357 [chloroplast] -> holo-[acyl-carrier-protein] [chloroplast] + [GL0301] TG(16:2(7Z,10Z)/16:3(7Z,10Z,13Z)/16:0) [plastoglobuli]
   Genes: ATIshikawa_1G50050

226. phytyl ester synthase (PES_pg6_EXP_2), EC 2.3.1.-
   [FA0706] 16:0-acp [Hexadecanoyl-[acyl-carrier-protein]] [chloroplast] + [GL0201] DG(16:2(7Z,10Z)/16:3(7Z,10Z,13Z)) [chloroplastMembrane] + 0.462703 prot_G00731 [chloroplast] -> holo-[acyl-carrier-protein] [chloroplast] + [GL0301] TG(16:2(7Z,10Z)/16:3(7Z,10Z,13Z)/16:0) [plastoglobuli]
   Genes: ATIshikawa_3G35770

227. phytyl ester synthase (PES_pg70_EXP_1), EC 2.3.1.-
   [FA0705] CoA 16:3(7Z,10Z,13Z) [(7Z,10Z,13Z)-Hexadecatrienoyl-CoA] [chloroplastMembrane] + [GL0201] DG(18:2(9Z,12Z)/16:3(7Z,10Z,13Z)), prokaryotic [chloroplastMembrane] + 0.459252 prot_G00357 [chloroplast] -> CoA [chloroplast] + [GL0301] TG(18:2(9Z,12Z)/16:3(7Z,10Z,13Z)/16:3(7Z,10Z,13Z)) [plastoglobuli]
   Genes: ATIshikawa_1G50050

228. phytyl ester synthase (PES_pg70_EXP_2), EC 2.3.1.-
   [FA0705] CoA 16:3(7Z,10Z,13Z) [(7Z,10Z,13Z)-Hexadecatrienoyl-CoA] [chloroplastMembrane] + [GL0201] DG(18:2(9Z,12Z)/16:3(7Z,10Z,13Z)), prokaryotic [chloroplastMembrane] + 0.462703 prot_G00731 [chloroplast] -> CoA [chloroplast] + [GL0301] TG(18:2(9Z,12Z)/16:3(7Z,10Z,13Z)/16:3(7Z,10Z,13Z)) [plastoglobuli]
   Genes: ATIshikawa_3G35770

229. phytyl ester synthase (PES_pg71_EXP_1), EC 2.3.1.-
   [FA0705] CoA 16:3(7Z,10Z,13Z) [(7Z,10Z,13Z)-Hexadecatrienoyl-CoA] [chloroplastMembrane] + [GL0201] DG(18:3(9Z,12Z,15Z)/16:2(7Z,10Z)), prokaryotic [chloroplastMembrane] + 0.459252 prot_G00357 [chloroplast] -> CoA [chloroplast] + [GL0301] TG(16:2(7Z,10Z)_16:3(7Z,10Z,13Z)_18:3(9Z,12Z,15Z)) [plastoglobuli]
   Genes: ATIshikawa_1G50050

230. phytyl ester synthase (PES_pg71_EXP_2), EC 2.3.1.-
   [FA0705] CoA 16:3(7Z,10Z,13Z) [(7Z,10Z,13Z)-Hexadecatrienoyl-CoA] [chloroplastMembrane] + [GL0201] DG(18:3(9Z,12Z,15Z)/16:2(7Z,10Z)), prokaryotic [chloroplastMembrane] + 0.462703 prot_G00731 [chloroplast] -> CoA [chloroplast] + [GL0301] TG(16:2(7Z,10Z)_16:3(7Z,10Z,13Z)_18:3(9Z,12Z,15Z)) [plastoglobuli]
   Genes: ATIshikawa_3G35770

231. phytyl ester synthase (PES_pg72_EXP_1), EC 2.3.1.-
   [FA0705] CoA 16:3(7Z,10Z,13Z) [(7Z,10Z,13Z)-Hexadecatrienoyl-CoA] [chloroplastMembrane] + [GL0201] DG(18:3(9Z,12Z,15Z)/16:3(7Z,10Z,13Z)), prokaryotic [chloroplastMembrane] + 0.459252 prot_G00357 [chloroplast] -> CoA [chloroplast] + [GL0301] TG(18:3(9Z,12Z,15Z)/16:3(7Z,10Z,13Z)/16:3(7Z,10Z,13Z)) [plastoglobuli]
   Genes: ATIshikawa_1G50050

232. phytyl ester synthase (PES_pg72_EXP_2), EC 2.3.1.-
   [FA0705] CoA 16:3(7Z,10Z,13Z) [(7Z,10Z,13Z)-Hexadecatrienoyl-CoA] [chloroplastMembrane] + [GL0201] DG(18:3(9Z,12Z,15Z)/16:3(7Z,10Z,13Z)), prokaryotic [chloroplastMembrane] + 0.462703 prot_G00731 [chloroplast] -> CoA [chloroplast] + [GL0301] TG(18:3(9Z,12Z,15Z)/16:3(7Z,10Z,13Z)/16:3(7Z,10Z,13Z)) [plastoglobuli]
   Genes: ATIshikawa_3G35770

233. phytyl ester synthase (PES_pg73_EXP_1), EC 2.3.1.-
   [FA0705] CoA 16:3(7Z,10Z,13Z) [(7Z,10Z,13Z)-Hexadecatrienoyl-CoA] [chloroplastMembrane] + [GL0201] DG(18:1(9Z)_18:2(9Z,12Z)) [chloroplastMembrane] + 0.459252 prot_G00357 [chloroplast] -> CoA [chloroplast] + [GL0301] TG(16:3(7Z,10Z,13Z)_18:1(9Z)_18:2(9Z,12Z)) [plastoglobuli]
   Genes: ATIshikawa_1G50050

234. phytyl ester synthase (PES_pg73_EXP_2), EC 2.3.1.-
   [FA0705] CoA 16:3(7Z,10Z,13Z) [(7Z,10Z,13Z)-Hexadecatrienoyl-CoA] [chloroplastMembrane] + [GL0201] DG(18:1(9Z)_18:2(9Z,12Z)) [chloroplastMembrane] + 0.462703 prot_G00731 [chloroplast] -> CoA [chloroplast] + [GL0301] TG(16:3(7Z,10Z,13Z)_18:1(9Z)_18:2(9Z,12Z)) [plastoglobuli]
   Genes: ATIshikawa_3G35770

235. phytyl ester synthase (PES_pg74_EXP_1), EC 2.3.1.-
   [FA0705] CoA 16:3(7Z,10Z,13Z) [(7Z,10Z,13Z)-Hexadecatrienoyl-CoA] [chloroplastMembrane] + [GL0201] DG(18:2(9Z,12Z)/18:2(9Z,12Z)) [chloroplastMembrane] + 0.459252 prot_G00357 [chloroplast] -> CoA [chloroplast] + [GL0301] TG(16:3(7Z,10Z,13Z)_18:2(9Z,12Z)_18:2(9Z,12Z)) [plastoglobuli]
   Genes: ATIshikawa_1G50050

236. phytyl ester synthase (PES_pg74_EXP_2), EC 2.3.1.-
   [FA0705] CoA 16:3(7Z,10Z,13Z) [(7Z,10Z,13Z)-Hexadecatrienoyl-CoA] [chloroplastMembrane] + [GL0201] DG(18:2(9Z,12Z)/18:2(9Z,12Z)) [chloroplastMembrane] + 0.462703 prot_G00731 [chloroplast] -> CoA [chloroplast] + [GL0301] TG(16:3(7Z,10Z,13Z)_18:2(9Z,12Z)_18:2(9Z,12Z)) [plastoglobuli]
   Genes: ATIshikawa_3G35770

237. phytyl ester synthase (PES_pg75_EXP_1), EC 2.3.1.-
   [FA0705] CoA 16:3(7Z,10Z,13Z) [(7Z,10Z,13Z)-Hexadecatrienoyl-CoA] [chloroplastMembrane] + [GL0201] DG(18:2(9Z,12Z)_18:3(9Z,12Z,15Z)) [chloroplastMembrane] + 0.459252 prot_G00357 [chloroplast] -> CoA [chloroplast] + [GL0301] TG(16:3(7Z,10Z,13Z)_18:2(9Z,12Z)_18:3(9Z,12Z,15Z)) [plastoglobuli]
   Genes: ATIshikawa_1G50050

238. phytyl ester synthase (PES_pg75_EXP_2), EC 2.3.1.-
   [FA0705] CoA 16:3(7Z,10Z,13Z) [(7Z,10Z,13Z)-Hexadecatrienoyl-CoA] [chloroplastMembrane] + [GL0201] DG(18:2(9Z,12Z)_18:3(9Z,12Z,15Z)) [chloroplastMembrane] + 0.462703 prot_G00731 [chloroplast] -> CoA [chloroplast] + [GL0301] TG(16:3(7Z,10Z,13Z)_18:2(9Z,12Z)_18:3(9Z,12Z,15Z)) [plastoglobuli]
   Genes: ATIshikawa_3G35770

239. phytyl ester synthase (PES_pg76_EXP_1), EC 2.3.1.-
   [FA0705] CoA 16:3(7Z,10Z,13Z) [(7Z,10Z,13Z)-Hexadecatrienoyl-CoA] [chloroplastMembrane] + [GL0201] DG(18:3(9Z,12Z,15Z)/18:3(9Z,12Z,15Z)) [chloroplastMembrane] + 0.459252 prot_G00357 [chloroplast] -> CoA [chloroplast] + [GL0301] TG(16:3(7Z,10Z,13Z)_18:3(9Z,12Z,15Z)_18:3(9Z,12Z,15Z)) [plastoglobuli]
   Genes: ATIshikawa_1G50050

240. phytyl ester synthase (PES_pg76_EXP_2), EC 2.3.1.-
   [FA0705] CoA 16:3(7Z,10Z,13Z) [(7Z,10Z,13Z)-Hexadecatrienoyl-CoA] [chloroplastMembrane] + [GL0201] DG(18:3(9Z,12Z,15Z)/18:3(9Z,12Z,15Z)) [chloroplastMembrane] + 0.462703 prot_G00731 [chloroplast] -> CoA [chloroplast] + [GL0301] TG(16:3(7Z,10Z,13Z)_18:3(9Z,12Z,15Z)_18:3(9Z,12Z,15Z)) [plastoglobuli]
   Genes: ATIshikawa_3G35770

241. phytyl ester synthase (PES_pg78_EXP_1), EC 2.3.1.-
   [FA0706] 18:0-acp [Stearoyl-(acyl-carrier-protein)] [chloroplast] + [GL0201] DG(16:1(7Z)_16:0) [chloroplastMembrane] + 0.459252 prot_G00357 [chloroplast] -> holo-[acyl-carrier-protein] [chloroplast] + [GL0301] TG(16:1(7Z)/16:0/18:0) [plastoglobuli]
   Genes: ATIshikawa_1G50050

242. phytyl ester synthase (PES_pg78_EXP_2), EC 2.3.1.-
   [FA0706] 18:0-acp [Stearoyl-(acyl-carrier-protein)] [chloroplast] + [GL0201] DG(16:1(7Z)_16:0) [chloroplastMembrane] + 0.462703 prot_G00731 [chloroplast] -> holo-[acyl-carrier-protein] [chloroplast] + [GL0301] TG(16:1(7Z)/16:0/18:0) [plastoglobuli]
   Genes: ATIshikawa_3G35770

243. phytyl ester synthase (PES_pg79_EXP_1), EC 2.3.1.-
   [FA0706] 18:0-acp [Stearoyl-(acyl-carrier-protein)] [chloroplast] + [GL0201] DG(16:1(7Z)/16:1(7Z)) [chloroplastMembrane] + 0.459252 prot_G00357 [chloroplast] -> holo-[acyl-carrier-protein] [chloroplast] + [GL0301] TG(16:1(7Z)/16:1(7Z)/18:0) [plastoglobuli]
   Genes: ATIshikawa_1G50050

244. phytyl ester synthase (PES_pg79_EXP_2), EC 2.3.1.-
   [FA0706] 18:0-acp [Stearoyl-(acyl-carrier-protein)] [chloroplast] + [GL0201] DG(16:1(7Z)/16:1(7Z)) [chloroplastMembrane] + 0.462703 prot_G00731 [chloroplast] -> holo-[acyl-carrier-protein] [chloroplast] + [GL0301] TG(16:1(7Z)/16:1(7Z)/18:0) [plastoglobuli]
   Genes: ATIshikawa_3G35770

245. phytyl ester synthase (PES_pg7_EXP_1), EC 2.3.1.-
   [FA0706] 16:0-acp [Hexadecanoyl-[acyl-carrier-protein]] [chloroplast] + [GL0201] DG(18:1(9Z)/16:0), prokaryotic [chloroplastMembrane] + 0.459252 prot_G00357 [chloroplast] -> holo-[acyl-carrier-protein] [chloroplast] + [GL0301] TG(16:0_16:0_18:1(9Z)) [plastoglobuli]
   Genes: ATIshikawa_1G50050

246. phytyl ester synthase (PES_pg7_EXP_2), EC 2.3.1.-
   [FA0706] 16:0-acp [Hexadecanoyl-[acyl-carrier-protein]] [chloroplast] + [GL0201] DG(18:1(9Z)/16:0), prokaryotic [chloroplastMembrane] + 0.462703 prot_G00731 [chloroplast] -> holo-[acyl-carrier-protein] [chloroplast] + [GL0301] TG(16:0_16:0_18:1(9Z)) [plastoglobuli]
   Genes: ATIshikawa_3G35770

247. phytyl ester synthase (PES_pg80_EXP_1), EC 2.3.1.-
   [FA0706] 18:0-acp [Stearoyl-(acyl-carrier-protein)] [chloroplast] + [GL0201] DG(16:1(7Z)_16:2(7Z,10Z)) [chloroplastMembrane] + 0.459252 prot_G00357 [chloroplast] -> holo-[acyl-carrier-protein] [chloroplast] + [GL0301] TG(16:1(7Z)/16:2(7Z,10Z)/18:0) [plastoglobuli]
   Genes: ATIshikawa_1G50050

248. phytyl ester synthase (PES_pg80_EXP_2), EC 2.3.1.-
   [FA0706] 18:0-acp [Stearoyl-(acyl-carrier-protein)] [chloroplast] + [GL0201] DG(16:1(7Z)_16:2(7Z,10Z)) [chloroplastMembrane] + 0.462703 prot_G00731 [chloroplast] -> holo-[acyl-carrier-protein] [chloroplast] + [GL0301] TG(16:1(7Z)/16:2(7Z,10Z)/18:0) [plastoglobuli]
   Genes: ATIshikawa_3G35770

249. phytyl ester synthase (PES_pg81_EXP_1), EC 2.3.1.-
   [FA0706] 18:0-acp [Stearoyl-(acyl-carrier-protein)] [chloroplast] + [GL0201] DG(16:2(7Z,10Z)/16:2(7Z,10Z)) [chloroplastMembrane] + 0.459252 prot_G00357 [chloroplast] -> holo-[acyl-carrier-protein] [chloroplast] + [GL0301] TG(16:2(7Z,10Z)/16:2(7Z,10Z)/18:0) [plastoglobuli]
   Genes: ATIshikawa_1G50050

250. phytyl ester synthase (PES_pg81_EXP_2), EC 2.3.1.-
   [FA0706] 18:0-acp [Stearoyl-(acyl-carrier-protein)] [chloroplast] + [GL0201] DG(16:2(7Z,10Z)/16:2(7Z,10Z)) [chloroplastMembrane] + 0.462703 prot_G00731 [chloroplast] -> holo-[acyl-carrier-protein] [chloroplast] + [GL0301] TG(16:2(7Z,10Z)/16:2(7Z,10Z)/18:0) [plastoglobuli]
   Genes: ATIshikawa_3G35770

251. phytyl ester synthase (PES_pg82_EXP_1), EC 2.3.1.-
   [FA0706] 18:0-acp [Stearoyl-(acyl-carrier-protein)] [chloroplast] + [GL0201] DG(16:2(7Z,10Z)/16:3(7Z,10Z,13Z)) [chloroplastMembrane] + 0.459252 prot_G00357 [chloroplast] -> holo-[acyl-carrier-protein] [chloroplast] + [GL0301] TG(16:2(7Z,10Z)/16:3(7Z,10Z,13Z)/18:0) [plastoglobuli]
   Genes: ATIshikawa_1G50050

252. phytyl ester synthase (PES_pg82_EXP_2), EC 2.3.1.-
   [FA0706] 18:0-acp [Stearoyl-(acyl-carrier-protein)] [chloroplast] + [GL0201] DG(16:2(7Z,10Z)/16:3(7Z,10Z,13Z)) [chloroplastMembrane] + 0.462703 prot_G00731 [chloroplast] -> holo-[acyl-carrier-protein] [chloroplast] + [GL0301] TG(16:2(7Z,10Z)/16:3(7Z,10Z,13Z)/18:0) [plastoglobuli]
   Genes: ATIshikawa_3G35770

253. phytyl ester synthase (PES_pg83_EXP_1), EC 2.3.1.-
   [FA0706] 18:0-acp [Stearoyl-(acyl-carrier-protein)] [chloroplast] + [GL0201] DG(18:1(9Z)/16:0), prokaryotic [chloroplastMembrane] + 0.459252 prot_G00357 [chloroplast] -> holo-[acyl-carrier-protein] [chloroplast] + [GL0301] TG(18:1(9Z)/16:0/18:0) [plastoglobuli]
   Genes: ATIshikawa_1G50050

254. phytyl ester synthase (PES_pg83_EXP_2), EC 2.3.1.-
   [FA0706] 18:0-acp [Stearoyl-(acyl-carrier-protein)] [chloroplast] + [GL0201] DG(18:1(9Z)/16:0), prokaryotic [chloroplastMembrane] + 0.462703 prot_G00731 [chloroplast] -> holo-[acyl-carrier-protein] [chloroplast] + [GL0301] TG(18:1(9Z)/16:0/18:0) [plastoglobuli]
   Genes: ATIshikawa_3G35770

255. phytyl ester synthase (PES_pg84_EXP_1), EC 2.3.1.-
   [FA0706] 18:0-acp [Stearoyl-(acyl-carrier-protein)] [chloroplast] + [GL0201] DG(18:1(9Z)/16:1(7Z)), prokaryotic [chloroplastMembrane] + 0.459252 prot_G00357 [chloroplast] -> holo-[acyl-carrier-protein] [chloroplast] + [GL0301] TG(18:1(9Z)/16:1(7Z)/18:0) [plastoglobuli]
   Genes: ATIshikawa_1G50050

256. phytyl ester synthase (PES_pg84_EXP_2), EC 2.3.1.-
   [FA0706] 18:0-acp [Stearoyl-(acyl-carrier-protein)] [chloroplast] + [GL0201] DG(18:1(9Z)/16:1(7Z)), prokaryotic [chloroplastMembrane] + 0.462703 prot_G00731 [chloroplast] -> holo-[acyl-carrier-protein] [chloroplast] + [GL0301] TG(18:1(9Z)/16:1(7Z)/18:0) [plastoglobuli]
   Genes: ATIshikawa_3G35770

257. phytyl ester synthase (PES_pg85_EXP_1), EC 2.3.1.-
   [FA0706] 18:0-acp [Stearoyl-(acyl-carrier-protein)] [chloroplast] + [GL0201] DG(16:0/18:3(9Z,12Z,15Z)), eukaryotic [chloroplastMembrane] + 0.459252 prot_G00357 [chloroplast] -> holo-[acyl-carrier-protein] [chloroplast] + [GL0301] TG(16:0/18:3(9Z,12Z,15Z)/18:0) [plastoglobuli]
   Genes: ATIshikawa_1G50050

258. phytyl ester synthase (PES_pg85_EXP_2), EC 2.3.1.-
   [FA0706] 18:0-acp [Stearoyl-(acyl-carrier-protein)] [chloroplast] + [GL0201] DG(16:0/18:3(9Z,12Z,15Z)), eukaryotic [chloroplastMembrane] + 0.462703 prot_G00731 [chloroplast] -> holo-[acyl-carrier-protein] [chloroplast] + [GL0301] TG(16:0/18:3(9Z,12Z,15Z)/18:0) [plastoglobuli]
   Genes: ATIshikawa_3G35770

259. phytyl ester synthase (PES_pg86_EXP_1), EC 2.3.1.-
   [FA0706] 18:0-acp [Stearoyl-(acyl-carrier-protein)] [chloroplast] + [GL0201] DG(18:1(9Z)/16:2(7Z,10Z)), prokaryotic [chloroplastMembrane] + 0.459252 prot_G00357 [chloroplast] -> holo-[acyl-carrier-protein] [chloroplast] + [GL0301] TG(18:1(9Z)/16:2(7Z,10Z)/18:0) [plastoglobuli]
   Genes: ATIshikawa_1G50050

260. phytyl ester synthase (PES_pg86_EXP_2), EC 2.3.1.-
   [FA0706] 18:0-acp [Stearoyl-(acyl-carrier-protein)] [chloroplast] + [GL0201] DG(18:1(9Z)/16:2(7Z,10Z)), prokaryotic [chloroplastMembrane] + 0.462703 prot_G00731 [chloroplast] -> holo-[acyl-carrier-protein] [chloroplast] + [GL0301] TG(18:1(9Z)/16:2(7Z,10Z)/18:0) [plastoglobuli]
   Genes: ATIshikawa_3G35770

261. phytyl ester synthase (PES_pg87_EXP_1), EC 2.3.1.-
   [FA0706] 18:0-acp [Stearoyl-(acyl-carrier-protein)] [chloroplast] + [GL0201] DG(18:2(9Z,12Z)/16:1(7Z)), prokaryotic [chloroplastMembrane] + 0.459252 prot_G00357 [chloroplast] -> holo-[acyl-carrier-protein] [chloroplast] + [GL0301] TG(18:2(9Z,12Z)/16:1(7Z)/18:0) [plastoglobuli]
   Genes: ATIshikawa_1G50050

262. phytyl ester synthase (PES_pg87_EXP_2), EC 2.3.1.-
   [FA0706] 18:0-acp [Stearoyl-(acyl-carrier-protein)] [chloroplast] + [GL0201] DG(18:2(9Z,12Z)/16:1(7Z)), prokaryotic [chloroplastMembrane] + 0.462703 prot_G00731 [chloroplast] -> holo-[acyl-carrier-protein] [chloroplast] + [GL0301] TG(18:2(9Z,12Z)/16:1(7Z)/18:0) [plastoglobuli]
   Genes: ATIshikawa_3G35770

263. phytyl ester synthase (PES_pg88_EXP_1), EC 2.3.1.-
   [FA0706] 18:0-acp [Stearoyl-(acyl-carrier-protein)] [chloroplast] + [GL0201] DG(18:2(9Z,12Z)/16:2(7Z,10Z)), prokaryotic [chloroplastMembrane] + 0.459252 prot_G00357 [chloroplast] -> holo-[acyl-carrier-protein] [chloroplast] + [GL0301] TG(18:2(9Z,12Z)/16:2(7Z,10Z)/18:0) [plastoglobuli]
   Genes: ATIshikawa_1G50050

264. phytyl ester synthase (PES_pg88_EXP_2), EC 2.3.1.-
   [FA0706] 18:0-acp [Stearoyl-(acyl-carrier-protein)] [chloroplast] + [GL0201] DG(18:2(9Z,12Z)/16:2(7Z,10Z)), prokaryotic [chloroplastMembrane] + 0.462703 prot_G00731 [chloroplast] -> holo-[acyl-carrier-protein] [chloroplast] + [GL0301] TG(18:2(9Z,12Z)/16:2(7Z,10Z)/18:0) [plastoglobuli]
   Genes: ATIshikawa_3G35770

265. phytyl ester synthase (PES_pg89_EXP_1), EC 2.3.1.-
   [FA0706] 18:0-acp [Stearoyl-(acyl-carrier-protein)] [chloroplast] + [GL0201] DG(18:2(9Z,12Z)/16:3(7Z,10Z,13Z)), prokaryotic [chloroplastMembrane] + 0.459252 prot_G00357 [chloroplast] -> holo-[acyl-carrier-protein] [chloroplast] + [GL0301] TG(18:2(9Z,12Z)/16:3(7Z,10Z,13Z)/18:0) [plastoglobuli]
   Genes: ATIshikawa_1G50050

266. phytyl ester synthase (PES_pg89_EXP_2), EC 2.3.1.-
   [FA0706] 18:0-acp [Stearoyl-(acyl-carrier-protein)] [chloroplast] + [GL0201] DG(18:2(9Z,12Z)/16:3(7Z,10Z,13Z)), prokaryotic [chloroplastMembrane] + 0.462703 prot_G00731 [chloroplast] -> holo-[acyl-carrier-protein] [chloroplast] + [GL0301] TG(18:2(9Z,12Z)/16:3(7Z,10Z,13Z)/18:0) [plastoglobuli]
   Genes: ATIshikawa_3G35770

267. phytyl ester synthase (PES_pg8_EXP_1), EC 2.3.1.-
   [FA0706] 16:0-acp [Hexadecanoyl-[acyl-carrier-protein]] [chloroplast] + [GL0201] DG(18:1(9Z)/16:1(7Z)), prokaryotic [chloroplastMembrane] + 0.459252 prot_G00357 [chloroplast] -> holo-[acyl-carrier-protein] [chloroplast] + [GL0301] TG(16:0_16:1(7Z)_18:1(9Z)) [plastoglobuli]
   Genes: ATIshikawa_1G50050

268. phytyl ester synthase (PES_pg8_EXP_2), EC 2.3.1.-
   [FA0706] 16:0-acp [Hexadecanoyl-[acyl-carrier-protein]] [chloroplast] + [GL0201] DG(18:1(9Z)/16:1(7Z)), prokaryotic [chloroplastMembrane] + 0.462703 prot_G00731 [chloroplast] -> holo-[acyl-carrier-protein] [chloroplast] + [GL0301] TG(16:0_16:1(7Z)_18:1(9Z)) [plastoglobuli]
   Genes: ATIshikawa_3G35770

269. phytyl ester synthase (PES_pg90_EXP_1), EC 2.3.1.-
   [FA0706] 18:0-acp [Stearoyl-(acyl-carrier-protein)] [chloroplast] + [GL0201] DG(18:3(9Z,12Z,15Z)/16:2(7Z,10Z)), prokaryotic [chloroplastMembrane] + 0.459252 prot_G00357 [chloroplast] -> holo-[acyl-carrier-protein] [chloroplast] + [GL0301] TG(18:3(9Z,12Z,15Z)/16:2(7Z,10Z)/18:0) [plastoglobuli]
   Genes: ATIshikawa_1G50050

270. phytyl ester synthase (PES_pg90_EXP_2), EC 2.3.1.-
   [FA0706] 18:0-acp [Stearoyl-(acyl-carrier-protein)] [chloroplast] + [GL0201] DG(18:3(9Z,12Z,15Z)/16:2(7Z,10Z)), prokaryotic [chloroplastMembrane] + 0.462703 prot_G00731 [chloroplast] -> holo-[acyl-carrier-protein] [chloroplast] + [GL0301] TG(18:3(9Z,12Z,15Z)/16:2(7Z,10Z)/18:0) [plastoglobuli]
   Genes: ATIshikawa_3G35770

271. phytyl ester synthase (PES_pg91_EXP_1), EC 2.3.1.-
   [FA0706] 18:0-acp [Stearoyl-(acyl-carrier-protein)] [chloroplast] + [GL0201] DG(18:3(9Z,12Z,15Z)/16:3(7Z,10Z,13Z)), prokaryotic [chloroplastMembrane] + 0.459252 prot_G00357 [chloroplast] -> holo-[acyl-carrier-protein] [chloroplast] + [GL0301] TG(18:3(9Z,12Z,15Z)/16:3(7Z,10Z,13Z)/18:0) [plastoglobuli]
   Genes: ATIshikawa_1G50050

272. phytyl ester synthase (PES_pg91_EXP_2), EC 2.3.1.-
   [FA0706] 18:0-acp [Stearoyl-(acyl-carrier-protein)] [chloroplast] + [GL0201] DG(18:3(9Z,12Z,15Z)/16:3(7Z,10Z,13Z)), prokaryotic [chloroplastMembrane] + 0.462703 prot_G00731 [chloroplast] -> holo-[acyl-carrier-protein] [chloroplast] + [GL0301] TG(18:3(9Z,12Z,15Z)/16:3(7Z,10Z,13Z)/18:0) [plastoglobuli]
   Genes: ATIshikawa_3G35770

273. phytyl ester synthase (PES_pg92_EXP_1), EC 2.3.1.-
   [FA0706] 18:0-acp [Stearoyl-(acyl-carrier-protein)] [chloroplast] + [GL0201] DG(18:1(9Z)_18:2(9Z,12Z)) [chloroplastMembrane] + 0.459252 prot_G00357 [chloroplast] -> holo-[acyl-carrier-protein] [chloroplast] + [GL0301] TG(18:1(9Z)/18:2(9Z,12Z)/18:0) [plastoglobuli]
   Genes: ATIshikawa_1G50050

274. phytyl ester synthase (PES_pg92_EXP_2), EC 2.3.1.-
   [FA0706] 18:0-acp [Stearoyl-(acyl-carrier-protein)] [chloroplast] + [GL0201] DG(18:1(9Z)_18:2(9Z,12Z)) [chloroplastMembrane] + 0.462703 prot_G00731 [chloroplast] -> holo-[acyl-carrier-protein] [chloroplast] + [GL0301] TG(18:1(9Z)/18:2(9Z,12Z)/18:0) [plastoglobuli]
   Genes: ATIshikawa_3G35770

275. phytyl ester synthase (PES_pg93_EXP_1), EC 2.3.1.-
   [FA0706] 18:0-acp [Stearoyl-(acyl-carrier-protein)] [chloroplast] + [GL0201] DG(18:2(9Z,12Z)/18:2(9Z,12Z)) [chloroplastMembrane] + 0.459252 prot_G00357 [chloroplast] -> holo-[acyl-carrier-protein] [chloroplast] + [GL0301] TG(18:2(9Z,12Z)/18:2(9Z,12Z)/18:0) [plastoglobuli]
   Genes: ATIshikawa_1G50050

276. phytyl ester synthase (PES_pg93_EXP_2), EC 2.3.1.-
   [FA0706] 18:0-acp [Stearoyl-(acyl-carrier-protein)] [chloroplast] + [GL0201] DG(18:2(9Z,12Z)/18:2(9Z,12Z)) [chloroplastMembrane] + 0.462703 prot_G00731 [chloroplast] -> holo-[acyl-carrier-protein] [chloroplast] + [GL0301] TG(18:2(9Z,12Z)/18:2(9Z,12Z)/18:0) [plastoglobuli]
   Genes: ATIshikawa_3G35770

277. phytyl ester synthase (PES_pg94_EXP_1), EC 2.3.1.-
   [FA0706] 18:0-acp [Stearoyl-(acyl-carrier-protein)] [chloroplast] + [GL0201] DG(18:2(9Z,12Z)_18:3(9Z,12Z,15Z)) [chloroplastMembrane] + 0.459252 prot_G00357 [chloroplast] -> holo-[acyl-carrier-protein] [chloroplast] + [GL0301] TG(18:2(9Z,12Z)/18:3(9Z,12Z,15Z)/18:0) [plastoglobuli]
   Genes: ATIshikawa_1G50050

278. phytyl ester synthase (PES_pg94_EXP_2), EC 2.3.1.-
   [FA0706] 18:0-acp [Stearoyl-(acyl-carrier-protein)] [chloroplast] + [GL0201] DG(18:2(9Z,12Z)_18:3(9Z,12Z,15Z)) [chloroplastMembrane] + 0.462703 prot_G00731 [chloroplast] -> holo-[acyl-carrier-protein] [chloroplast] + [GL0301] TG(18:2(9Z,12Z)/18:3(9Z,12Z,15Z)/18:0) [plastoglobuli]
   Genes: ATIshikawa_3G35770

279. phytyl ester synthase (PES_pg95_EXP_1), EC 2.3.1.-
   [FA0706] 18:0-acp [Stearoyl-(acyl-carrier-protein)] [chloroplast] + [GL0201] DG(18:3(9Z,12Z,15Z)/18:3(9Z,12Z,15Z)) [chloroplastMembrane] + 0.459252 prot_G00357 [chloroplast] -> holo-[acyl-carrier-protein] [chloroplast] + [GL0301] TG(18:3(9Z,12Z,15Z)/18:3(9Z,12Z,15Z)/18:0) [plastoglobuli]
   Genes: ATIshikawa_1G50050

280. phytyl ester synthase (PES_pg95_EXP_2), EC 2.3.1.-
   [FA0706] 18:0-acp [Stearoyl-(acyl-carrier-protein)] [chloroplast] + [GL0201] DG(18:3(9Z,12Z,15Z)/18:3(9Z,12Z,15Z)) [chloroplastMembrane] + 0.462703 prot_G00731 [chloroplast] -> holo-[acyl-carrier-protein] [chloroplast] + [GL0301] TG(18:3(9Z,12Z,15Z)/18:3(9Z,12Z,15Z)/18:0) [plastoglobuli]
   Genes: ATIshikawa_3G35770

281. phytyl ester synthase (PES_pg97_EXP_1), EC 2.3.1.-
   [FA0706] 18:1(9Z)-acp [Oleoyl-(acyl-carrier-protein)] [chloroplast] + [GL0201] DG(16:1(7Z)_16:0) [chloroplastMembrane] + 0.459252 prot_G00357 [chloroplast] -> holo-[acyl-carrier-protein] [chloroplast] + [GL0301] TG(16:0_16:1(7Z)_18:1(9Z)) [plastoglobuli]
   Genes: ATIshikawa_1G50050

282. phytyl ester synthase (PES_pg97_EXP_2), EC 2.3.1.-
   [FA0706] 18:1(9Z)-acp [Oleoyl-(acyl-carrier-protein)] [chloroplast] + [GL0201] DG(16:1(7Z)_16:0) [chloroplastMembrane] + 0.462703 prot_G00731 [chloroplast] -> holo-[acyl-carrier-protein] [chloroplast] + [GL0301] TG(16:0_16:1(7Z)_18:1(9Z)) [plastoglobuli]
   Genes: ATIshikawa_3G35770

283. phytyl ester synthase (PES_pg98_EXP_1), EC 2.3.1.-
   [FA0706] 18:1(9Z)-acp [Oleoyl-(acyl-carrier-protein)] [chloroplast] + [GL0201] DG(16:1(7Z)/16:1(7Z)) [chloroplastMembrane] + 0.459252 prot_G00357 [chloroplast] -> holo-[acyl-carrier-protein] [chloroplast] + [GL0301] TG(16:1(7Z)_16:1(7Z)_18:1(9Z)) [plastoglobuli]
   Genes: ATIshikawa_1G50050

284. phytyl ester synthase (PES_pg98_EXP_2), EC 2.3.1.-
   [FA0706] 18:1(9Z)-acp [Oleoyl-(acyl-carrier-protein)] [chloroplast] + [GL0201] DG(16:1(7Z)/16:1(7Z)) [chloroplastMembrane] + 0.462703 prot_G00731 [chloroplast] -> holo-[acyl-carrier-protein] [chloroplast] + [GL0301] TG(16:1(7Z)_16:1(7Z)_18:1(9Z)) [plastoglobuli]
   Genes: ATIshikawa_3G35770

285. phytyl ester synthase (PES_pg99_EXP_1), EC 2.3.1.-
   [FA0706] 18:1(9Z)-acp [Oleoyl-(acyl-carrier-protein)] [chloroplast] + [GL0201] DG(16:1(7Z)_16:2(7Z,10Z)) [chloroplastMembrane] + 0.459252 prot_G00357 [chloroplast] -> holo-[acyl-carrier-protein] [chloroplast] + [GL0301] TG(16:1(7Z)_16:2(7Z,10Z)_18:1(9Z)) [plastoglobuli]
   Genes: ATIshikawa_1G50050

286. phytyl ester synthase (PES_pg99_EXP_2), EC 2.3.1.-
   [FA0706] 18:1(9Z)-acp [Oleoyl-(acyl-carrier-protein)] [chloroplast] + [GL0201] DG(16:1(7Z)_16:2(7Z,10Z)) [chloroplastMembrane] + 0.462703 prot_G00731 [chloroplast] -> holo-[acyl-carrier-protein] [chloroplast] + [GL0301] TG(16:1(7Z)_16:2(7Z,10Z)_18:1(9Z)) [plastoglobuli]
   Genes: ATIshikawa_3G35770

287. phytyl ester synthase (PES_pg9_EXP_1), EC 2.3.1.-
   [FA0706] 16:0-acp [Hexadecanoyl-[acyl-carrier-protein]] [chloroplast] + [GL0201] DG(16:0/18:3(9Z,12Z,15Z)), eukaryotic [chloroplastMembrane] + 0.459252 prot_G00357 [chloroplast] -> holo-[acyl-carrier-protein] [chloroplast] + [GL0301] TG(16:0_16:0_18:3(9Z,12Z,15Z)) [plastoglobuli]
   Genes: ATIshikawa_1G50050

288. phytyl ester synthase (PES_pg9_EXP_2), EC 2.3.1.-
   [FA0706] 16:0-acp [Hexadecanoyl-[acyl-carrier-protein]] [chloroplast] + [GL0201] DG(16:0/18:3(9Z,12Z,15Z)), eukaryotic [chloroplastMembrane] + 0.462703 prot_G00731 [chloroplast] -> holo-[acyl-carrier-protein] [chloroplast] + [GL0301] TG(16:0_16:0_18:3(9Z,12Z,15Z)) [plastoglobuli]
   Genes: ATIshikawa_3G35770

289. galactolipid galactosyltransferase (SFR_h4), EC 2.4.1.184
   [GL0501] MGDG(16:0/16:0) [chloroplastMembrane] + [GL0501] MGDG(18:3(9Z,12Z,15Z)/16:3(7Z,10Z,13Z)), prokaryotic [chloroplastMembrane] + 0.44695 prot_standard [chloroplast] -> [GL0201] DG(16:0/16:0) [chloroplastMembrane] + [GL0501] DGDG(18:3(9Z,12Z,15Z)/16:3(7Z,10Z,13Z)), prokaryotic [chloroplastMembrane]

290. phytyl ester synthase (PES_pg115_EXP_1), EC 2.3.1.-
   [FA0705] CoA 18:2(9Z,12Z) [Linoleoyl-CoA] [chloroplastMembrane] + [GL0201] DG(16:0/16:0) [chloroplastMembrane] + 0.459252 prot_G00357 [chloroplast] -> CoA [chloroplast] + [GL0301] TG(16:0/16:0/18:2(9Z,12Z)) [plastoglobuli]
   Genes: ATIshikawa_1G50050

291. phytyl ester synthase (PES_pg115_EXP_2), EC 2.3.1.-
   [FA0705] CoA 18:2(9Z,12Z) [Linoleoyl-CoA] [chloroplastMembrane] + [GL0201] DG(16:0/16:0) [chloroplastMembrane] + 0.462703 prot_G00731 [chloroplast] -> CoA [chloroplast] + [GL0301] TG(16:0/16:0/18:2(9Z,12Z)) [plastoglobuli]
   Genes: ATIshikawa_3G35770

292. phytyl ester synthase (PES_pg134_EXP_1), EC 2.3.1.-
   [FA0705] CoA 18:3(9Z,12Z,15Z) [Linolenoyl-CoA] [chloroplastMembrane] + [GL0201] DG(16:0/16:0) [chloroplastMembrane] + 0.459252 prot_G00357 [chloroplast] -> CoA [chloroplast] + [GL0301] TG(16:0_16:0_18:3(9Z,12Z,15Z)) [plastoglobuli]
   Genes: ATIshikawa_1G50050

293. phytyl ester synthase (PES_pg134_EXP_2), EC 2.3.1.-
   [FA0705] CoA 18:3(9Z,12Z,15Z) [Linolenoyl-CoA] [chloroplastMembrane] + [GL0201] DG(16:0/16:0) [chloroplastMembrane] + 0.462703 prot_G00731 [chloroplast] -> CoA [chloroplast] + [GL0301] TG(16:0_16:0_18:3(9Z,12Z,15Z)) [plastoglobuli]
   Genes: ATIshikawa_3G35770

294. phytyl ester synthase (PES_pg1_EXP_1), EC 2.3.1.-
   [FA0706] 16:0-acp [Hexadecanoyl-[acyl-carrier-protein]] [chloroplast] + [GL0201] DG(16:0/16:0) [chloroplastMembrane] + 0.459252 prot_G00357 [chloroplast] -> holo-[acyl-carrier-protein] [chloroplast] + [GL0301] TG(16:0/16:0/16:0) [plastoglobuli]
   Genes: ATIshikawa_1G50050

295. phytyl ester synthase (PES_pg1_EXP_2), EC 2.3.1.-
   [FA0706] 16:0-acp [Hexadecanoyl-[acyl-carrier-protein]] [chloroplast] + [GL0201] DG(16:0/16:0) [chloroplastMembrane] + 0.462703 prot_G00731 [chloroplast] -> holo-[acyl-carrier-protein] [chloroplast] + [GL0301] TG(16:0/16:0/16:0) [plastoglobuli]
   Genes: ATIshikawa_3G35770

296. phytyl ester synthase (PES_pg20_EXP_1), EC 2.3.1.-
   [FA0705] CoA 16:1(7Z) [cis-hexadec-7-enoyl-CoA] [chloroplastMembrane] + [GL0201] DG(16:0/16:0) [chloroplastMembrane] + 0.459252 prot_G00357 [chloroplast] -> CoA [chloroplast] + [GL0301] TG(16:0_16:0_16:1(7Z)) [plastoglobuli]
   Genes: ATIshikawa_1G50050

297. phytyl ester synthase (PES_pg20_EXP_2), EC 2.3.1.-
   [FA0705] CoA 16:1(7Z) [cis-hexadec-7-enoyl-CoA] [chloroplastMembrane] + [GL0201] DG(16:0/16:0) [chloroplastMembrane] + 0.462703 prot_G00731 [chloroplast] -> CoA [chloroplast] + [GL0301] TG(16:0_16:0_16:1(7Z)) [plastoglobuli]
   Genes: ATIshikawa_3G35770

298. phytyl ester synthase (PES_pg39_EXP_1), EC 2.3.1.-
   [FA0705] CoA 16:2(7Z,10Z) [(7Z,10Z)-Hexadecadienoyl-CoA] [chloroplastMembrane] + [GL0201] DG(16:0/16:0) [chloroplastMembrane] + 0.459252 prot_G00357 [chloroplast] -> CoA [chloroplast] + [GL0301] TG(16:0/16:0/16:2(7Z,10Z)) [plastoglobuli]
   Genes: ATIshikawa_1G50050

299. phytyl ester synthase (PES_pg39_EXP_2), EC 2.3.1.-
   [FA0705] CoA 16:2(7Z,10Z) [(7Z,10Z)-Hexadecadienoyl-CoA] [chloroplastMembrane] + [GL0201] DG(16:0/16:0) [chloroplastMembrane] + 0.462703 prot_G00731 [chloroplast] -> CoA [chloroplast] + [GL0301] TG(16:0/16:0/16:2(7Z,10Z)) [plastoglobuli]
   Genes: ATIshikawa_3G35770

300. phytyl ester synthase (PES_pg58_EXP_1), EC 2.3.1.-
   [FA0705] CoA 16:3(7Z,10Z,13Z) [(7Z,10Z,13Z)-Hexadecatrienoyl-CoA] [chloroplastMembrane] + [GL0201] DG(16:0/16:0) [chloroplastMembrane] + 0.459252 prot_G00357 [chloroplast] -> CoA [chloroplast] + [GL0301] TG(16:0/16:0/16:3(7Z,10Z,13Z)) [plastoglobuli]
   Genes: ATIshikawa_1G50050

301. phytyl ester synthase (PES_pg58_EXP_2), EC 2.3.1.-
   [FA0705] CoA 16:3(7Z,10Z,13Z) [(7Z,10Z,13Z)-Hexadecatrienoyl-CoA] [chloroplastMembrane] + [GL0201] DG(16:0/16:0) [chloroplastMembrane] + 0.462703 prot_G00731 [chloroplast] -> CoA [chloroplast] + [GL0301] TG(16:0/16:0/16:3(7Z,10Z,13Z)) [plastoglobuli]
   Genes: ATIshikawa_3G35770

302. phytyl ester synthase (PES_pg77_EXP_1), EC 2.3.1.-
   [FA0706] 18:0-acp [Stearoyl-(acyl-carrier-protein)] [chloroplast] + [GL0201] DG(16:0/16:0) [chloroplastMembrane] + 0.459252 prot_G00357 [chloroplast] -> holo-[acyl-carrier-protein] [chloroplast] + [GL0301] TG(16:0/16:0/18:0) [plastoglobuli]
   Genes: ATIshikawa_1G50050

303. phytyl ester synthase (PES_pg77_EXP_2), EC 2.3.1.-
   [FA0706] 18:0-acp [Stearoyl-(acyl-carrier-protein)] [chloroplast] + [GL0201] DG(16:0/16:0) [chloroplastMembrane] + 0.462703 prot_G00731 [chloroplast] -> holo-[acyl-carrier-protein] [chloroplast] + [GL0301] TG(16:0/16:0/18:0) [plastoglobuli]
   Genes: ATIshikawa_3G35770

304. phytyl ester synthase (PES_pg96_EXP_1), EC 2.3.1.-
   [FA0706] 18:1(9Z)-acp [Oleoyl-(acyl-carrier-protein)] [chloroplast] + [GL0201] DG(16:0/16:0) [chloroplastMembrane] + 0.459252 prot_G00357 [chloroplast] -> holo-[acyl-carrier-protein] [chloroplast] + [GL0301] TG(16:0_16:0_18:1(9Z)) [plastoglobuli]
   Genes: ATIshikawa_1G50050

305. phytyl ester synthase (PES_pg96_EXP_2), EC 2.3.1.-
   [FA0706] 18:1(9Z)-acp [Oleoyl-(acyl-carrier-protein)] [chloroplast] + [GL0201] DG(16:0/16:0) [chloroplastMembrane] + 0.462703 prot_G00731 [chloroplast] -> holo-[acyl-carrier-protein] [chloroplast] + [GL0301] TG(16:0_16:0_18:1(9Z)) [plastoglobuli]
   Genes: ATIshikawa_3G35770